De Novo Triacylglycerol Biosynthesis TG(i-22:0/13:0/18:0) (SMP0111509, PW112552)

Organism: Bos taurus
Category: Metabolic
Propagated by homology from PW042548

Description
A triglyceride (TG, triacylglycerol, TAG, or triacylglyceride) is an ester derived from glycerol and three fatty acids. Triglycerides are the main constituents of body fat in humans and other animals, as well as vegetable fat. They are also present in the blood to enable the bidirectional transference of adipose fat and blood glucose from the liver, and are a major component of human skin oils (Wikipedia). De novo biosynthesis of triglycerides is also known as the phosphatidic acid pathway, and it is mainly associated with the liver and adipose tissue. All membrane-localized enzymes are coloured dark green in the image. First, dihydroxyacetone phosphate (or glycerone phosphate) from glycolysis is used by the cytosolic enzyme glycerol-3-phosphate dehydrogenase [NAD(+)] to synthesize sn-glycerol 3-phosphate. Second, the mitochondrial outer membrane enzyme glycerol-3-phosphate acyltransferase esterifies an acyl-group to the sn-1 position of sn-glycerol 3-phosphate to form 1-acyl-sn-glycerol 3-phosphate (lysophosphatidic acid or LPA). The next three steps are localized to the endoplasmic reticulum membrane. The enzyme 1-acyl-sn-glycerol-3-phosphate acyltransferase converts LPA into phosphatidic acid (1,2-diacyl-sn-glycerol 3-phosphate) by esterifying an acyl-group to the sn-2 position of the glycerol backbone. Next, magnesium-dependent phosphatidate phosphatase catalyzes the conversion of phosphatidic acid into diacylglycerol. Last, the enzyme diacylglycerol O-acyltransferase synthesizes triacylglycerol from diacylglycerol and a fatty acyl-CoA.

Steps
1. NADH + Dihydroxyacetone phosphate + Hydrogen Ion => NAD + Glycerol 3-phosphate; enzyme: Glycerol-3-phosphate dehydrogenase [NAD(+)], cytoplasmic (GPD1)
2. Isodocosanoyl-CoA + Glycerol 3-phosphate => Coenzyme A + LPA(i-22:0/0:0); enzyme: Dihydroxyacetone phosphate acyltransferase (GNPAT)
3. Transport: LPA(i-22:0/0:0) [Mitochondrial Outer Membrane] => LPA(i-22:0/0:0) [Endoplasmic Reticulum Membrane]
4. LPA(i-22:0/0:0) + Tridecanoyl-CoA => Coenzyme A + PA(i-22:0/13:0); enzyme: 1-acyl-sn-glycerol-3-phosphate acyltransferase alpha (AGPAT1)
5. PA(i-22:0/13:0) + Water => DG(i-22:0/13:0/0:0) + Phosphate; enzyme: Lipin 1 (LPIN1)
6. Stearoyl-CoA + DG(i-22:0/13:0/0:0) => Coenzyme A + TG(i-22:0/13:0/18:0); enzyme: Diacylglycerol O-acyltransferase 1 (DGAT1)

Linked pathways
Glycolysis via Dihydroxyacetone phosphate

Proteins
Glycerol-3-phosphate dehydrogenase [NAD(+)], cytoplasmic (GPD1, Q5EA88); Dihydroxyacetone phosphate acyltransferase (GNPAT, A4IF87); Lipin 1 (LPIN1, E1BPE8); Diacylglycerol O-acyltransferase 1 (DGAT1, Q8MK44); 1-acyl-sn-glycerol-3-phosphate acyltransferase alpha (AGPAT1, Q95JH2)

Metabolites
Coenzyme A; DG(i-22:0/13:0/0:0); Dihydroxyacetone phosphate; Glycerol 3-phosphate; Hydrogen Ion; Isodocosanoyl-CoA; LPA(i-22:0/0:0); NAD; NADH; PA(i-22:0/13:0); Phosphate; Stearoyl-CoA; TG(i-22:0/13:0/18:0); Tridecanoyl-CoA; Water

References
PMID 8944226